One subsystem of Fig3A_workspace (cristalzucsd/Achromobacter_xylosoxidans), a genome-scale metabolic model of Achromobacter: 108 reactions and 75 genes.
The model file names no subsystems; reactions are grouped by the subsystem or pathway that their identifiers have in BiGG, VMH, KEGG or MetaCyc, so a group may be only a fragment of its pathway.

1. 2',3'-cyclic-nucleotide phosphodiesterase (UMP) (periplasm), EC 3.1.4.16
   2',3'-Cyclic UMP + H2O => 3 UMP + H+  (periplasm)
   Rhea 27878, 27879; KEGG R03538; MetaNetX MNXR94723

2. 2',3'-cyclic-nucleotide phosphodiesterase (CMP) (periplasm), EC 3.1.4.16
   2',3'-Cyclic CMP + H2O => 3 CMP + H+  (periplasm)
   Rhea 27882, 27883; KEGG R03929; MetaNetX MNXR94724

3. 2',3'-cyclic-nucleotide phosphodiesterase (AMP) (periplasm), EC 3.1.4.16
   2',3'-Cyclic AMP + H2O => 3 AMP + H+  (periplasm)
   Rhea 27886, 27887; KEGG R03537; MetaNetX MNXR94722

4. 2',3'-cyclic-nucleotide phosphodiesterase (GMP) (periplasm), EC 3.1.4.16
   2',3'-Cyclic GMP + H2O => Guanosine 3 phosphate + H+  (periplasm)
   Rhea 27858, 27859; KEGG R05135; MetaNetX MNXR94725

5. Adenylate kinase, EC 2.7.4.3
   AMP + ATP <=> 2 ADP  (cytosol)
   Genes: G_fig_222_273_peg_3991
   Rhea 12973, 12974; KEGG R00127; MetaNetX MNXR95450

6. Adentylate kinase (GTP), EC 2.7.4.10, 2.7.4.4
   AMP + GTP <=> ADP + GDP  (cytosol)
   Genes: G_fig_222_273_peg_3991
   Rhea 29863, 29864; MetaNetX MNXR95452

7. Adenylate cyclase, EC 4.6.1.1
   ATP => CAMP + Diphosphate  (cytosol)
   Genes: G_fig_222_273_peg_2152 or G_fig_222_273_peg_3585 or G_fig_222_273_peg_5702 or G_fig_222_273_peg_5715
   Rhea 15389, 15390; KEGG R00089; MetaNetX MNXR95444

8. 3',5'-cyclic-nucleotide phosphodiesterase, EC 3.1.4.17, 3.1.4.53
   CAMP + H2O => AMP + H+  (cytosol)
   Genes: G_fig_222_273_peg_147 or G_fig_222_273_peg_2142 or G_fig_222_273_peg_252 or G_fig_222_273_peg_2604 or G_fig_222_273_peg_616
   Rhea 25277, 25278; KEGG R00191; MetaNetX MNXR95886

9. ADPribose diphosphatase, EC 3.6.1.13
   ADPribose + H2O => AMP + 2 H+ + Alpha-D-Ribose 5-phosphate  (cytosol)
   Genes: G_fig_222_273_peg_4042
   MetaNetX MNXR95480

10. AMP nucleosidase, EC 3.2.2.4
   AMP + H2O => Adenine + Alpha-D-Ribose 5-phosphate  (cytosol)
   Genes: G_fig_222_273_peg_3213
   MetaNetX MNXR95827

11. Adenine deaminase, EC 3.5.4.2
   Adenine + H2O + H+ => Hypoxanthine + Ammonium  (cytosol)
   Genes: G_fig_222_273_peg_4089
   Rhea 23688, 23689; KEGG R01244; MetaNetX MNXR95443

12. Hypoxanthine dehydrogenase, EC 1.17.1.4
   H2O + Hypoxanthine + Nicotinamide adenine dinucleotide => H+ + Nicotinamide adenine dinucleotide - reduced + Xanthine  (cytosol)
   Genes: G_fig_222_273_peg_4222
   Rhea 24670, 24671; KEGG R01768; MetaNetX MNXR100747

13. Xanthine dehydrogenase, EC 1.17.1.4
   H2O + Nicotinamide adenine dinucleotide + Xanthine => H+ + Nicotinamide adenine dinucleotide - reduced + Urate  (cytosol)
   Genes: G_fig_222_273_peg_4222
   Rhea 16669, 16670; KEGG R02103; MetaNetX MNXR105225

14. Xanthine phosphoribosyltransferase, EC 2.4.2.22, 2.4.2.8
   5-Phospho-alpha-D-ribose 1-diphosphate + Xanthine => Diphosphate + Xanthosine 5'-phosphate  (cytosol)
   Genes: G_fig_222_273_peg_2113
   Rhea 10800, 10801; KEGG R02142; MetaNetX MNXR105243

15. 5'-nucleotidase (XMP), EC 3.1.3.5
   H2O + Xanthosine 5'-phosphate => Phosphate + Xanthosine  (cytosol)
   Genes: G_fig_222_273_peg_3276
   Rhea 28530, 28531; KEGG R02719; MetaNetX MNXR102029

16. Hypoxanthine phosphoribosyltransferase (Hypoxanthine), EC 2.4.2.8
   Hypoxanthine + 5-Phospho-alpha-D-ribose 1-diphosphate => IMP + Diphosphate  (cytosol)
   Genes: G_fig_222_273_peg_2113
   Rhea 17973, 17974; KEGG R01132; MetaNetX MNXR100752

17. 5'-nucleotidase (IMP), EC 3.1.3.5, 3.1.3.99
   H2O + IMP => Inosine + Phosphate  (cytosol)
   Genes: G_fig_222_273_peg_3276
   Rhea 27718, 27719; KEGG R01126; MetaNetX MNXR102030

18. Adenine phosphoribosyltransferase, EC 2.4.2.7, 2.4.2.8
   Adenine + 5-Phospho-alpha-D-ribose 1-diphosphate => AMP + Diphosphate  (cytosol)
   Genes: G_fig_222_273_peg_5732
   Rhea 16609, 16610; KEGG R00190; MetaNetX MNXR95482

19. Purine-nucleoside phosphorylase (Adenosine), EC 2.4.2.1
   Adenosine + Phosphate <=> Adenine + Alpha-D-Ribose 1-phosphate  (cytosol)
   Genes: G_fig_222_273_peg_3427
   Rhea 27642, 27643; KEGG R01561; MetaNetX MNXR103343

20. Ap4A synthetase, EC 2.7.7
   2 ATP + H+ => P1,P4-Bis(5'-adenosyl) tetraphosphate + Diphosphate  (cytosol)
   Genes: G_fig_222_273_peg_1611 or G_fig_222_273_peg_3844
   Rhea 34935, 34936; MetaNetX MNXR95858

21. Ap4A hydrolase, EC 3.6.1.41
   P1,P4-Bis(5'-adenosyl) tetraphosphate + H2O => 2 ADP + 2 H+  (cytosol)
   Genes: G_fig_222_273_peg_649
   Rhea 24252, 24253; KEGG R00125; MetaNetX MNXR95856

22. ATP amine hydrolysis (spontaneous), EC 3.5.4.17, 3.5.4.18
   ATP + H2O + H+ => ITP + Ammonium  (cytosol)
   Genes: none (spontaneous)
   Rhea 13037, 13038; KEGG R00088; MetaNetX MNXR96130

23. Adentylate kinase (ITP)
   AMP + ITP <=> ADP + IDP  (cytosol)
   Genes: G_fig_222_273_peg_3991
   Rhea 29867, 29868; MetaNetX MNXR95453

24. Nucleoside-triphosphatase (ITP), EC 3.6.1.5
   H2O + ITP => H+ + IDP + Phosphate  (cytosol)
   Genes: G_fig_222_273_peg_1599
   Rhea 28330, 28331; KEGG R00719; MetaNetX MNXR100892

25. Nucleoside triphosphate pyrophosphorylase (itp), EC 3.6.1.-, 3.6.1.8, 3.6.1.9
   H2O + ITP => H+ + IMP + Diphosphate  (cytosol)
   Genes: G_fig_222_273_peg_3204
   Rhea 29399, 29400; KEGG R00720; MetaNetX MNXR102056

26. Cytosine deaminase, EC 3.5.4.1
   Cytosine + H2O + H+ => Ammonium + Uracil  (cytosol)
   Genes: G_fig_222_273_peg_3292 or G_fig_222_273_peg_53
   Rhea 20605, 20606; KEGG R00974; MetaNetX MNXR96927

27. Uracil phosphoribosyltransferase, EC 2.4.2.9
   5-Phospho-alpha-D-ribose 1-diphosphate + Uracil => Diphosphate + UMP  (cytosol)
   Genes: G_fig_222_273_peg_4934
   Rhea 13017, 13018; KEGG R00966; MetaNetX MNXR105142

28. 5'-nucleotidase (UMP), EC 3.1.3.5
   H2O + UMP => Phosphate + Uridine  (cytosol)
   Genes: G_fig_222_273_peg_3276 or G_fig_222_273_peg_940
   Rhea 29359, 29360; KEGG R00963; MetaNetX MNXR102032

29. UMP kinase, EC 2.7.4.14, 2.7.4.22, 2.7.4.4
   ATP + UMP <=> ADP + UDP  (cytosol)
   Genes: G_fig_222_273_peg_1563 or G_fig_222_273_peg_2647
   Rhea 24400, 24401; KEGG R00158; MetaNetX MNXR105118

30. Cytidylate kinase (CMP), EC 2.7.4.14, 2.7.4.25
   ATP + CMP <=> ADP + CDP  (cytosol)
   Genes: G_fig_222_273_peg_1563
   Rhea 11600, 11601; KEGG R00512; MetaNetX MNXR97047

31. Nucleoside-diphosphate kinase (ATP:CDP), EC 2.7.4.6
   ATP + CDP <=> ADP + CTP  (cytosol)
   Genes: G_fig_222_273_peg_2097 or G_fig_222_273_peg_3991
   Rhea 25237, 25238; KEGG R00570; MetaNetX MNXR101936

32. Nucleoside-triphosphatase (CTP), EC 3.6.1.15, 3.6.1.5
   CTP + H2O => CDP + H+ + Phosphate  (cytosol)
   Genes: G_fig_222_273_peg_1599 or G_fig_222_273_peg_3210
   Rhea 29387, 29388; KEGG R00569; MetaNetX MNXR102045

33. Ribonucleoside-diphosphate reductase (CDP), EC 1.17.4.1
   CDP + Reduced thioredoxin => DCDP + H2O + Oxidized thioredoxin  (cytosol)
   Genes: G_fig_222_273_peg_2061 or G_fig_222_273_peg_3283 or (G_fig_222_273_peg_679 and G_fig_222_273_peg_680) or (G_fig_222_273_peg_2061 and G_fig_222_273_peg_679 and G_fig_222_273_peg_680)
   KEGG R02024; MetaNetX MNXR104064

34. Cytidylate kinase (dCMP), EC 2.7.4.13, 2.7.4.14, 2.7.4.25
   ATP + DCMP <=> ADP + DCDP  (cytosol)
   Genes: G_fig_222_273_peg_1563
   Rhea 25094, 25095; KEGG R01665; MetaNetX MNXR97053

35. Nucleoside-diphosphate kinase (ATP:dCDP), EC 2.7.4.6
   ATP + DCDP <=> ADP + DCTP  (cytosol)
   Genes: G_fig_222_273_peg_2097 or G_fig_222_273_peg_3991
   Rhea 27678, 27679; KEGG R02326; MetaNetX MNXR101939

36. DCTP deaminase, EC 3.5.4.13
   DCTP + H2O + H+ => DUTP + Ammonium  (cytosol)
   Genes: G_fig_222_273_peg_5395
   Rhea 22680, 22681; KEGG R02325; MetaNetX MNXR97201

37. Nucleoside-diphosphate kinase (ATP:dUDP), EC 2.7.4.6
   ATP + DUDP <=> ADP + DUTP  (cytosol)
   Genes: G_fig_222_273_peg_2097 or G_fig_222_273_peg_3991
   Rhea 28582, 28583; KEGG R02331; MetaNetX MNXR101938

38. Nucleoside triphosphate pyrophosphorylase (dctp), EC 3.6.1.12, 3.6.1.65, 3.6.1.9
   DCTP + H2O => DCMP + H+ + Diphosphate  (cytosol)
   Genes: G_fig_222_273_peg_4721 or G_fig_222_273_peg_601
   Rhea 22636, 22637; KEGG R01668; MetaNetX MNXR97203

39. 5'-nucleotidase (dCMP), EC 3.1.3.5, 3.1.3.89
   DCMP + H2O => Deoxycytidine + Phosphate  (cytosol)
   Genes: G_fig_222_273_peg_3276
   Rhea 29363, 29364; KEGG R01664; MetaNetX MNXR102033

40. Ribonucleoside-diphosphate reductase (CDP) (glutaredoxin)
   CDP + Glutaredoxin (reduced) => DCDP + Glutaredoxin (oxidized) + H2O  (cytosol)
   Genes: G_fig_222_273_peg_5690
   MetaNetX MNXR104065

41. Nucleoside triphosphate pyrophosphorylase (ctp), EC 3.6.1.65, 3.6.1.8, 3.6.1.9
   CTP + H2O => CMP + H+ + Diphosphate  (cytosol)
   Genes: G_fig_222_273_peg_601
   Rhea 27762, 27763; KEGG R00515; MetaNetX MNXR102053

42. Ribonucleoside triphosphate reductase  CTP, EC 1.17.4.2
   CTP + Reduced thioredoxin => DCTP + H2O + Oxidized thioredoxin  (cytosol)
   Genes: G_fig_222_273_peg_2768
   KEGG R02022; MetaNetX MNXR104076

43. Diguanylate cyclase
   2 GTP => Cyclic diguanosine monophosphate + 2 Diphosphate  (cytosol)
   Genes: G_fig_222_273_peg_1698 or G_fig_222_273_peg_1794 or G_fig_222_273_peg_1894 or G_fig_222_273_peg_295 or G_fig_222_273_peg_3048 or G_fig_222_273_peg_3129 or G_fig_222_273_peg_5181 or G_fig_222_273_peg_5393 or G_fig_222_273_peg_615 or G_fig_222_273_peg_616 or G_fig_222_273_peg_935
   MetaNetX MNXR97353

44. GTP amine hydrolysis (spontaneous)
   GTP + H2O + H+ => Ammonium + XTP  (cytosol)
   Genes: none (spontaneous)
   MetaNetX MNXR100459

45. Nucleoside triphosphate pyrophosphorylase (xtp), EC 3.6.1.-, 3.6.1.66
   H2O + XTP => H+ + Diphosphate + Xanthosine 5'-phosphate  (cytosol)
   Genes: G_fig_222_273_peg_3204
   Rhea 28610, 28611; KEGG R02720; MetaNetX MNXR102051

46. Guanylate cyclase, EC 4.6.1.1, 4.6.1.2
   GTP => 3',5'-Cyclic GMP + Diphosphate  (cytosol)
   Genes: G_fig_222_273_peg_1794 or G_fig_222_273_peg_2146 or G_fig_222_273_peg_2273 or G_fig_222_273_peg_2372 or G_fig_222_273_peg_3547 or G_fig_222_273_peg_5368 or G_fig_222_273_peg_5702
   Rhea 13665, 13666; KEGG R00434; MetaNetX MNXR100463

47. 3',5'-cyclic-nucleotide phosphodiesterase, EC 3.1.4.17, 3.1.4.35
   3',5'-Cyclic GMP + H2O => GMP + H+  (cytosol)
   Genes: G_fig_222_273_peg_147 or G_fig_222_273_peg_2142 or G_fig_222_273_peg_3108 or G_fig_222_273_peg_3129 or G_fig_222_273_peg_5412 or G_fig_222_273_peg_616
   Rhea 16957, 16958; KEGG R01234; MetaNetX MNXR100078

48. Guanylate kinase (GMP:ATP), EC 2.7.4.8
   ATP + GMP <=> ADP + GDP  (cytosol)
   Genes: G_fig_222_273_peg_3225
   Rhea 20780, 20781; KEGG R00332; MetaNetX MNXR100144

49. 5'-nucleotidase (GMP), EC 3.1.3.5
   GMP + H2O => Guanosine + Phosphate  (cytosol)
   Genes: G_fig_222_273_peg_3276
   Rhea 27714, 27715; KEGG R01227; MetaNetX MNXR100381

50. Linear diguanylate phosphodiesterase
   5-Phosphoguanylyl(3->5)guanosine + H2O => 2 GMP + H+  (cytosol)
   Genes: G_fig_222_273_peg_2398
   MetaNetX MNXR101036

51. Nucleoside-diphosphate kinase (ATP:GDP), EC 2.7.4.6
   ATP + GDP <=> ADP + GTP  (cytosol)
   Genes: G_fig_222_273_peg_2097 or G_fig_222_273_peg_3991
   Rhea 27686, 27687; KEGG R00330; MetaNetX MNXR96119

52. Nucleoside-diphosphate kinase (ATP:UDP), EC 2.7.4.6
   ATP + UDP <=> ADP + UTP  (cytosol)
   Genes: G_fig_222_273_peg_2097 or G_fig_222_273_peg_3991
   Rhea 25098, 25099; KEGG R00156; MetaNetX MNXR101935

53. Nucleoside triphosphate pyrophosphorylase (utp), EC 3.6.1.8, 3.6.1.9
   H2O + UTP => H+ + Diphosphate + UMP  (cytosol)
   Genes: G_fig_222_273_peg_2031
   Rhea 29395, 29396; KEGG R00662; MetaNetX MNXR102055

54. Ribonucleoside triphosphate reductase  UTP, EC 1.17.4.2
   Reduced thioredoxin + UTP => DUTP + H2O + Oxidized thioredoxin  (cytosol)
   Genes: G_fig_222_273_peg_2768
   KEGG R02023; MetaNetX MNXR104079

55. Nicotinate-nucleotide adenylyltransferase, EC 2.7.7.1, 2.7.7.18
   ATP + H+ + Nicotinate D-ribonucleotide <=> Deamino-NAD+ + Diphosphate  (cytosol)
   Genes: G_fig_222_273_peg_2033 or G_fig_222_273_peg_2417
   Rhea 22860, 22861; KEGG R03005; MetaNetX MNXR101978

56. 5'-nucleotidase (XMP), EC 3.1.3.5
   H2O + Xanthosine 5'-phosphate => Phosphate + Xanthosine  (periplasm)
   Rhea 28530, 28531; KEGG R02719; MetaNetX MNXR102029

57. 5'-nucleotidase (IMP), EC 3.1.3.5, 3.1.3.99
   H2O + IMP => Inosine + Phosphate  (periplasm)
   Rhea 27718, 27719; KEGG R01126; MetaNetX MNXR102030

58. 5'-nucleotidase (dIMP) (periplasm)
   DIMP C10H12N4O7P + H2O => Deoxyinosine + Phosphate  (periplasm)
   Rhea 29383, 29384; MetaNetX MNXR102031

59. 5'-nucleotidase (dUMP), EC 3.1.3.5, 3.1.3.89
   DUMP + H2O => Deoxyuridine + Phosphate  (periplasm)
   Rhea 29355, 29356; KEGG R02102; MetaNetX MNXR102028

60. 5'-nucleotidase (dCMP), EC 3.1.3.5, 3.1.3.89
   DCMP + H2O => Deoxycytidine + Phosphate  (periplasm)
   Rhea 29363, 29364; KEGG R01664; MetaNetX MNXR102033

61. 5'-nucleotidase (CMP), EC 3.1.3.5, 3.1.3.91
   CMP + H2O => Cytidine + Phosphate  (cytosol)
   Genes: G_fig_222_273_peg_3276
   Rhea 29367, 29368; KEGG R00511; MetaNetX MNXR102034

62. ATP:cytidine 5'-phosphotransferase, EC 2.7.1.213, 2.7.1.48
   ATP + Cytidine => ADP + CMP + H+  (cytosol)
   Rhea 24674, 24675; KEGG R00513; MetaNetX MNXR97041

63. 5'-nucleotidase (CMP), EC 3.1.3.5, 3.1.3.91
   CMP + H2O => Cytidine + Phosphate  (periplasm)
   Rhea 29367, 29368; KEGG R00511; MetaNetX MNXR102034

64. 5'-nucleotidase (dTMP), EC 3.1.3.35, 3.1.3.5, 3.1.3.89
   DTMP + H2O => Phosphate + Thymidine  (periplasm)
   Rhea 11080, 11081; KEGG R01569; MetaNetX MNXR102035

65. 5'-nucleotidase (dAMP), EC 3.1.3.5, 3.1.3.89
   DAMP + H2O => Deoxyadenosine + Phosphate  (periplasm)
   Rhea 29371, 29372; KEGG R02088; MetaNetX MNXR102036

66. 5'-nucleotidase (AMP), EC 3.1.3.5
   AMP + H2O => Adenosine + Phosphate  (cytosol)
   Genes: G_fig_222_273_peg_3276
   Rhea 29375, 29376; KEGG R00183; MetaNetX MNXR102037

67. Adenosine deaminase, EC 3.5.4.4
   Adenosine + H2O + H+ => Inosine + Ammonium  (cytosol)
   Genes: G_fig_222_273_peg_4089
   Rhea 24408, 24409; KEGG R01560; MetaNetX MNXR95432

68. Adenosine kinase, EC 2.7.1.20, 2.7.1.74
   Adenosine + ATP => ADP + AMP + H+  (cytosol)
   Genes: G_fig_222_273_peg_3991 or G_fig_222_273_peg_670
   Rhea 20824, 20825; KEGG R00185; MetaNetX MNXR95456

69. 5'-nucleotidase (AMP), EC 3.1.3.5
   AMP + H2O => Adenosine + Phosphate  (periplasm)
   Rhea 29375, 29376; KEGG R00183; MetaNetX MNXR102037

70. 5'-nucleotidase (dGMP), EC 3.1.3.5, 3.1.3.89
   DGMP + H2O => Deoxyguanosine + Phosphate  (periplasm)
   Rhea 29379, 29380; KEGG R01968; MetaNetX MNXR102038

71. 5'-nucleotidase (GMP), EC 3.1.3.5
   GMP + H2O => Guanosine + Phosphate  (periplasm)
   Rhea 27714, 27715; KEGG R01227; MetaNetX MNXR100381

72. Nucleoside-triphosphatase (GTP), EC 3.6.1.15, 3.6.1.5, 3.6.5.1, 3.6.5.2, 3.6.5.3, 3.6.5.4, 3.6.5.5, 3.6.5.6
   GTP + H2O => GDP + H+ + Phosphate  (cytosol)
   Genes: G_fig_222_273_peg_1599 or G_fig_222_273_peg_2108 or G_fig_222_273_peg_2730 or G_fig_222_273_peg_381 or G_fig_222_273_peg_5872 or G_fig_222_273_peg_833 or (G_fig_222_273_peg_1406 and G_fig_222_273_peg_1407 and G_fig_222_273_peg_6041 and G_fig_222_273_peg_833)
   Rhea 19669, 19670; KEGG R00335; MetaNetX MNXR102043

73. Nucleoside-triphosphatase (GTP) (periplasm), EC 3.6.1.15, 3.6.1.5, 3.6.5.1, 3.6.5.2, 3.6.5.3, 3.6.5.4, 3.6.5.5, 3.6.5.6
   GTP + H2O => GDP + H+ + Phosphate  (periplasm)
   Rhea 19669, 19670; KEGG R00335; MetaNetX MNXR102043

74. Nucleoside triphosphate pyrophosphorylase (gtp), EC 3.6.1.-, 3.6.1.8, 3.6.1.9
   GTP + H2O => GMP + H+ + Diphosphate  (cytosol)
   Genes: G_fig_222_273_peg_601
   Rhea 29391, 29392; KEGG R00426; MetaNetX MNXR102052

75. Pyruvate kinase(2), EC 2.7.1.40
   H+ + Phosphoenolpyruvate + UDP => Pyruvate + UTP  (cytosol)
   KEGG R00659; MetaNetX MNXR103372

76. Ribonucleoside-diphosphate reductase (ADP), EC 1.17.4.1
   ADP + Reduced thioredoxin => DADP + H2O + Oxidized thioredoxin  (cytosol)
   Genes: G_fig_222_273_peg_2061 or G_fig_222_273_peg_3283 or (G_fig_222_273_peg_679 and G_fig_222_273_peg_680) or (G_fig_222_273_peg_2061 and G_fig_222_273_peg_679 and G_fig_222_273_peg_680)
   KEGG R02017; MetaNetX MNXR104060

77. Deoxyadenylate kinase, EC 2.7.4.11, 2.7.4.13, 2.7.4.3
   ATP + DAMP <=> ADP + DADP  (cytosol)
   Genes: G_fig_222_273_peg_3991
   Rhea 23100, 23101; KEGG R01547; MetaNetX MNXR96117

78. Nucleoside-diphosphate kinase (ATP:dADP), EC 2.7.4.6
   ATP + DADP <=> ADP + DATP  (cytosol)
   Genes: G_fig_222_273_peg_2097 or G_fig_222_273_peg_3991
   Rhea 27674, 27675; KEGG R01137; MetaNetX MNXR101940

79. DATP amine hydrolysis (spontaneous)
   DATP + H2O + H+ => DITP(4-) + Ammonium  (cytosol)
   Genes: none (spontaneous)
   MetaNetX MNXR97174

80. Nucleoside-triphosphatase (dITP)
   DITP(4-) + H2O => DIDP; 2'-deoxyinosine-5'-diphosphate(3-) + H+ + Phosphate  (cytosol)
   Rhea 30859, 30860; MetaNetX MNXR102040

81. Nucleoside triphosphate pyrophosphorylase (ditp), EC 3.6.1.-, 3.6.1.66
   DITP(4-) + H2O => DIMP C10H12N4O7P + H+ + Diphosphate  (cytosol)
   Genes: G_fig_222_273_peg_3204
   Rhea 28342, 28343; KEGG R03531; MetaNetX MNXR102050

82. 5'-nucleotidase (dIMP)
   DIMP C10H12N4O7P + H2O => Deoxyinosine + Phosphate  (cytosol)
   Genes: G_fig_222_273_peg_3276 or G_fig_222_273_peg_5573
   Rhea 29383, 29384; MetaNetX MNXR102031

83. Nucleoside triphosphate pyrophosphorylase (datp), EC 3.6.1.19, 3.6.1.9
   DATP + H2O => DAMP + H+ + Diphosphate  (cytosol)
   Genes: G_fig_222_273_peg_4721
   Rhea 28334, 28335; MetaNetX MNXR97173

84. 5'-nucleotidase (dAMP), EC 3.1.3.5, 3.1.3.89
   DAMP + H2O => Deoxyadenosine + Phosphate  (cytosol)
   Genes: G_fig_222_273_peg_3276
   Rhea 29371, 29372; KEGG R02088; MetaNetX MNXR102036

85. Deoxyadenosine deaminase, EC 3.5.4.4
   Deoxyadenosine + H2O + H+ => Deoxyinosine + Ammonium  (cytosol)
   Genes: G_fig_222_273_peg_4089
   Rhea 28190, 28191; KEGG R02556; MetaNetX MNXR97076

86. Ribonucleoside-diphosphate reductase (ADP) (glutaredoxin)
   ADP + Glutaredoxin (reduced) => DADP + Glutaredoxin (oxidized) + H2O  (cytosol)
   Genes: G_fig_222_273_peg_5690
   MetaNetX MNXR104061

87. Ribonucleoside-diphosphate reductase (GDP), EC 1.17.4.1
   GDP + Reduced thioredoxin => DGDP + H2O + Oxidized thioredoxin  (cytosol)
   Genes: G_fig_222_273_peg_2061 or G_fig_222_273_peg_3283 or (G_fig_222_273_peg_679 and G_fig_222_273_peg_680) or (G_fig_222_273_peg_2061 and G_fig_222_273_peg_679 and G_fig_222_273_peg_680)
   KEGG R02019; MetaNetX MNXR104062

88. Deoxyguanylate kinase (dGMP:ATP), EC 2.7.4.12, 2.7.4.13, 2.7.4.8
   ATP + DGMP <=> ADP + DGDP  (cytosol)
   Genes: G_fig_222_273_peg_3225
   Rhea 12697, 12698; KEGG R02090; MetaNetX MNXR97320

89. Nucleoside-diphosphate kinase (ATP:dGDP), EC 2.7.4.6
   ATP + DGDP <=> ADP + DGTP  (cytosol)
   Genes: G_fig_222_273_peg_2097 or G_fig_222_273_peg_3991
   Rhea 27690, 27691; KEGG R01857; MetaNetX MNXR96118

90. Nucleoside triphosphate pyrophosphorylase (dgtp), EC 3.6.1.-, 3.6.1.19, 3.6.1.9
   DGTP + H2O => DGMP + H+ + Diphosphate  (cytosol)
   Genes: G_fig_222_273_peg_601
   Rhea 28362, 28363; KEGG R01855; MetaNetX MNXR102049

91. 5'-nucleotidase (dGMP), EC 3.1.3.5, 3.1.3.89
   DGMP + H2O => Deoxyguanosine + Phosphate  (cytosol)
   Genes: G_fig_222_273_peg_3276 or G_fig_222_273_peg_5573
   Rhea 29379, 29380; KEGG R01968; MetaNetX MNXR102038

92. Purine-nucleoside phosphorylase (Deoxyguanosine), EC 2.4.2.1, 2.4.2.4
   Deoxyguanosine + Phosphate <=> 2-Deoxy-D-ribose 1-phosphate + Guanine  (cytosol)
   Rhea 27738, 27739; KEGG R01969; MetaNetX MNXR103346

93. Thymidine phosphorylase, EC 2.4.2.2, 2.4.2.4
   Phosphate + Thymidine <=> 2-Deoxy-D-ribose 1-phosphate + Thymine  (cytosol)
   Rhea 16037, 16038; KEGG R01570; MetaNetX MNXR104887

94. Guanine phosphoribosyltransferase, EC 2.4.2.22, 2.4.2.7, 2.4.2.8
   Guanine + 5-Phospho-alpha-D-ribose 1-diphosphate => GMP + Diphosphate  (cytosol)
   Genes: G_fig_222_273_peg_2113
   Rhea 25424, 25425; KEGG R01229; MetaNetX MNXR100409

95. Nucleoside triphosphate tripolyhydrolase, EC 3.1.5.1
   DGTP + H2O => Deoxyguanosine + Inorganic triphosphate  (cytosol)
   Genes: G_fig_222_273_peg_5965
   Rhea 15193, 15194; KEGG R01856; MetaNetX MNXR102057

96. Ribonucleoside-diphosphate reductase (GDP) (glutaredoxin)
   GDP + Glutaredoxin (reduced) => DGDP + Glutaredoxin (oxidized) + H2O  (cytosol)
   Genes: G_fig_222_273_peg_5690
   MetaNetX MNXR104063

97. Ribonucleoside-diphosphate reductase (UDP), EC 1.17.4.1
   Reduced thioredoxin + UDP => DUDP + H2O + Oxidized thioredoxin  (cytosol)
   Genes: G_fig_222_273_peg_2061 or G_fig_222_273_peg_3283 or (G_fig_222_273_peg_679 and G_fig_222_273_peg_680) or (G_fig_222_273_peg_2061 and G_fig_222_273_peg_679 and G_fig_222_273_peg_680)
   KEGG R02018; MetaNetX MNXR104066

98. Uridylate kinase (dUMP), EC 2.7.4.13, 2.7.4.4, 2.7.4.9
   ATP + DUMP <=> ADP + DUDP  (cytosol)
   Rhea 30655, 30656; KEGG R02098; MetaNetX MNXR105160

99. Ribonucleoside-diphosphate reductase (UDP) (glutaredoxin)
   Glutaredoxin (reduced) + UDP => DUDP + Glutaredoxin (oxidized) + H2O  (cytosol)
   Genes: G_fig_222_273_peg_5690
   MetaNetX MNXR104067

100. Ribonucleoside triphosphate reductase  ATP, EC 1.17.4.2
   ATP + Reduced thioredoxin => DATP + H2O + Oxidized thioredoxin  (cytosol)
   Genes: G_fig_222_273_peg_2768
   KEGG R02014; MetaNetX MNXR104070

101. Ribonucleoside triphosphate reductase  GTP, EC 1.17.4.2
   GTP + Reduced thioredoxin => DGTP + H2O + Oxidized thioredoxin  (cytosol)
   Genes: G_fig_222_273_peg_2768
   KEGG R02020; MetaNetX MNXR104073

102. DTMP kinase, EC 2.7.4.12, 2.7.4.13, 2.7.4.9
   ATP + DTMP <=> ADP + DTDP  (cytosol)
   Genes: G_fig_222_273_peg_2684
   Rhea 13517, 13518; KEGG R02094; MetaNetX MNXR97804

103. Nucleoside-diphosphate kinase (ATP:dTDP), EC 2.7.4.6
   ATP + DTDP <=> ADP + DTTP  (cytosol)
   Genes: G_fig_222_273_peg_2097 or G_fig_222_273_peg_3991
   Rhea 27682, 27683; KEGG R02093; MetaNetX MNXR101937

104. Nucleoside triphosphate pyrophosphorylase (dttp), EC 3.6.1.19, 3.6.1.9
   DTTP + H2O => DTMP + H+ + Diphosphate  (cytosol)
   Genes: G_fig_222_273_peg_2031 or G_fig_222_273_peg_4721
   Rhea 28534, 28535; KEGG R11323; MetaNetX MNXR97809

105. 5'-nucleotidase (dTMP), EC 3.1.3.35, 3.1.3.5, 3.1.3.89
   DTMP + H2O => Phosphate + Thymidine  (cytosol)
   Genes: G_fig_222_273_peg_3276 or G_fig_222_273_peg_5573 or G_fig_222_273_peg_940
   Rhea 11080, 11081; KEGG R01569; MetaNetX MNXR102035

106. Deoxyuridine kinase (ATP:Deoxyuridine), EC 2.7.1.145, 2.7.1.21
   ATP + Deoxyuridine => ADP + DUMP + H+  (cytosol)
   Rhea 28206, 28207; KEGG R02099; MetaNetX MNXR97817

107. 5'-nucleotidase (dUMP), EC 3.1.3.5, 3.1.3.89
   DUMP + H2O => Deoxyuridine + Phosphate  (cytosol)
   Genes: G_fig_222_273_peg_3276 or G_fig_222_273_peg_5573 or G_fig_222_273_peg_940
   Rhea 29355, 29356; KEGG R02102; MetaNetX MNXR102028

108. Thymidylate synthase, EC 2.1.1.45
   DUMP + 5,10-Methylenetetrahydrofolate => 7,8-Dihydrofolate + DTMP  (cytosol)
   Genes: G_fig_222_273_peg_5367
   Rhea 12104, 12105; KEGG R02101; MetaNetX MNXR104889

Subsystem: Nucleotide Salvage Pathway